Organism: Escherichia coli ED1a
Category: Metabolic
Propagated by homology from PW002103

## Description
L-arabinose enters E. coli unphosphorylated via a low-affinity proton-driven transporter (AraE) or a high-affinity ATP-driven system (AraFGH). Following entry, it is converted to L-ribulose-5-phosphate by an isomerase and kinase. L-ribulose-5-phosphate is then converted by an epimerase to the pentose phosphate pathway intermediate, D-xylulose-5-phosphate. D-xylulose-5-phosphate then enters metabolism pathways to become precursor metabolites, reducing power and metabolic energy.

Pathway: L-Arabinose Degradation I (PW355204)